Cardiolipin Biosynthesis CL(14:1(9Z)/15:0/20:4(5Z,8Z,11Z,14Z)/22:0) (SMP0097201, PW098224)

Organism: Drosophila melanogaster
Category: Metabolic

Summary
Cardiolipin (CL) is an important component of the inner mitochondrial membrane where it constitutes about 20% of the total lipid composition. It is essential for the optimal function of numerous enzymes that are involved in mitochondrial energy metabolism (Wikipedia). Cardiolipin biosynthesis occurs mainly in the mitochondria, but there also exists an alternative synthesis route for CDP-diacylglycerol that takes place in the endoplasmic reticulum. This second route may supplement this pathway. All membrane-localized enzymes are coloured dark green in the image. First, dihydroxyacetone phosphate (or glycerone phosphate) from glycolysis is used by the cytosolic enzyme glycerol-3-phosphate dehydrogenase [NAD(+)] to synthesize sn-glycerol 3-phosphate. Second, the mitochondrial outer membrane enzyme glycerol-3-phosphate acyltransferase esterifies an acyl-group to the sn-1 position of sn-glycerol 3-phosphate to form 1-acyl-sn-glycerol 3-phosphate (lysophosphatidic acid or LPA). Third, the enzyme 1-acyl-sn-glycerol-3-phosphate acyltransferase converts LPA into phosphatidic acid (PA or 1,2-diacyl-sn-glycerol 3-phosphate) by esterifying an acyl-group to the sn-2 position of the glycerol backbone. PA is then transferred to the inner mitochondrial membrane to continue cardiolipin synthesis. Fourth, magnesium-dependent phosphatidate cytidylyltransferase catalyzes the conversion of PA into CDP-diacylglycerol. Fifth, CDP-diacylglycerol--glycerol-3-phosphate 3-phosphatidyltransferase synthesizes phosphatidylglycerophosphate (PGP). Sixth, phosphatidylglycerophosphatase and protein-tyrosine phosphatase dephosphorylates PGP to form phosphatidylglycerol (PG). Last, cardiolipin synthase catalyzes the synthesis of cardiolipin by transferring a phosphatidyl group from a second CDP-diacylglycerol to PG. It requires a divalent metal cation cofactor.

Reactions and transport
1. NADH + Dihydroxyacetone phosphate + Hydrogen Ion => NAD + Glycerol 3-phosphate; catalyst: Glycerol-3-phosphate dehydrogenase [NAD(+)], cytoplasmic (Gpdh)
2. Myristoleoyl-CoA + Glycerol 3-phosphate => Coenzyme A + LPA(14:1(9Z)/0:0); catalyst: BcDNA.GH07066 (mino)
3. Pentadecanoyl-CoA + LPA(14:1(9Z)/0:0) => Coenzyme A + PA(14:1(9Z)/15:0); catalyst: 1-acyl-sn-glycerol-3-phosphate acyltransferase (Agpat1)
4. Transport: PA(14:1(9Z)/15:0) [Mitochondrial Outer Membrane] => PA(14:1(9Z)/15:0) [Mitochondrial Inner Membrane]
5. Cytidine triphosphate + PA(14:1(9Z)/15:0) => CDP-DG(14:1(9Z)/15:0) + Pyrophosphate; catalyst: Phosphatidate cytidylyltransferase (CdsA-RA); EC 2.7.7.41
6. CDP-DG(14:1(9Z)/15:0) + Glycerol 3-phosphate => Cytidine monophosphate + PGP(14:1(9Z)/15:0); catalyst: CDP-diacylglycerol--glycerol-3-phosphate 3-phosphatidyltransferase (PL D); EC 2.7.8.5
7. Water + PGP(14:1(9Z)/15:0) => PG(14:1(9Z)/15:0) + Phosphate; catalyst: Phosphatidylglycerophosphatase and protein-tyrosine phosphatase 1 (PTPMT1)
8. CDP-DG(20:4(5Z,8Z,11Z,14Z)/22:0) + PG(14:1(9Z)/15:0) => Cytidine monophosphate + CL(14:1(9Z)/15:0/20:4(5Z,8Z,11Z,14Z)/22:0); catalyst: Probable cardiolipin synthase (CMP-forming) (CLS)

Linked pathways
Glycolysis via Dihydroxyacetone phosphate

Proteins
Phosphatidate cytidylyltransferase (CdsA-RA, B6IDT4); BcDNA.GH07066 (mino, Q9Y137); 1-acyl-sn-glycerol-3-phosphate acyltransferase (Agpat1, Q9VYJ4); Glycerol-3-phosphate dehydrogenase [NAD(+)], cytoplasmic (Gpdh, Q9VML0); CDP-diacylglycerol--glycerol-3-phosphate 3-phosphatidyltransferase (PL D, Q9VE36); Phosphatidylglycerophosphatase and protein-tyrosine phosphatase 1 (PTPMT1, Q9VCI6); Probable cardiolipin synthase (CMP-forming) (CLS, Q9VBN4)

Metabolites
CDP-DG(14:1(9Z)/15:0); CDP-DG(20:4(5Z,8Z,11Z,14Z)/22:0); CL(14:1(9Z)/15:0/20:4(5Z,8Z,11Z,14Z)/22:0); Coenzyme A; Cytidine monophosphate; Cytidine triphosphate; Dihydroxyacetone phosphate; Glycerol 3-phosphate; Hydrogen Ion; LPA(14:1(9Z)/0:0); Myristoleoyl-CoA; NAD; NADH; PA(14:1(9Z)/15:0); PG(14:1(9Z)/15:0); PGP(14:1(9Z)/15:0); Pentadecanoyl-CoA; Phosphate; Pyrophosphate; Water